Cardiolipin Biosynthesis CL(8:0/a-13:0/i-14:0/i-15:0) (PW353896)

Organism: Homo sapiens
Category: Metabolic

Summary
Cardiolipin (CL) is an important component of the inner mitochondrial membrane where it constitutes about 20% of the total lipid composition. It is essential for the optimal function of numerous enzymes that are involved in mitochondrial energy metabolism (Wikipedia). Cardiolipin biosynthesis occurs mainly in the mitochondria, but there also exists an alternative synthesis route for CDP-diacylglycerol that takes place in the endoplasmic reticulum. This second route may supplement this pathway. All membrane-localized enzymes are coloured dark green in the image. First, dihydroxyacetone phosphate (or glycerone phosphate) from glycolysis is used by the cytosolic enzyme glycerol-3-phosphate dehydrogenase [NAD(+)] to synthesize sn-glycerol 3-phosphate. Second, the mitochondrial outer membrane enzyme glycerol-3-phosphate acyltransferase esterifies an acyl-group to the sn-1 position of sn-glycerol 3-phosphate to form 1-acyl-sn-glycerol 3-phosphate (lysophosphatidic acid or LPA). Third, the enzyme 1-acyl-sn-glycerol-3-phosphate acyltransferase converts LPA into phosphatidic acid (PA or 1,2-diacyl-sn-glycerol 3-phosphate) by esterifying an acyl-group to the sn-2 position of the glycerol backbone. PA is then transferred to the inner mitochondrial membrane to continue cardiolipin synthesis. Fourth, magnesium-dependent phosphatidate cytidylyltransferase catalyzes the conversion of PA into CDP-diacylglycerol. Fifth, CDP-diacylglycerol--glycerol-3-phosphate 3-phosphatidyltransferase synthesizes phosphatidylglycerophosphate (PGP). Sixth, phosphatidylglycerophosphatase and protein-tyrosine phosphatase dephosphorylates PGP to form phosphatidylglycerol (PG). Last, cardiolipin synthase catalyzes the synthesis of cardiolipin by transferring a phosphatidyl group from a second CDP-diacylglycerol to PG. It requires a divalent metal cation cofactor.

Proteins
Glycerol-3-phosphate dehydrogenase [NAD(+)], cytoplasmic (GPD1, P21695); 1-Acyl-sn-glycerol-3-phosphate acyltransferase epsilon (AGPAT5, Q9NUQ2); Phosphatidate cytidylyltransferase 2 (CDS2, O95674); CDP-diacylglycerol--glycerol-3-phosphate 3-phosphatidyltransferase, mitochondrial (PGS1, Q32NB8); Phosphatidylglycerophosphatase and protein-tyrosine phosphatase 1 (PTPMT1, Q8WUK0); Cardiolipin synthase (CRLS1, Q9UJA2); Glycerol-3-phosphate acyltransferase

Genes in the diagram
GPAM

Metabolites
Anteisotridecanoyl-CoA; CDP-DG(i-14:0/i-15:0); Coenzyme A; Cytidine monophosphate; Cytidine triphosphate; Dihydroxyacetone phosphate; Glycerol 3-phosphate; Hydrogen Ion; LysoPA(8:0/0:0); NAD; NADH; Octanoyl-CoA; PA(8:0/a-13:0); PG(16:0/16:0); Phosphate; Pyrophosphate; Water

Reactions among these elements
1. Dihydroxyacetone phosphate + NADH => Glycerol 3-phosphate + NAD; enzyme: Glycerol-3-phosphate dehydrogenase [NAD(+)], cytoplasmic (GPD1)
2. Octanoyl-CoA + Glycerol 3-phosphate => Coenzyme A + LysoPA(8:0/0:0); enzyme: Glycerol-3-phosphate acyltransferase (GPAM)
3. LysoPA(8:0/0:0) + Anteisotridecanoyl-CoA => Coenzyme A + PA(8:0/a-13:0); enzyme: 1-Acyl-sn-glycerol-3-phosphate acyltransferase epsilon

References
PMID 16678169, PMID 21173190, PMID 22409430, PMID 18238778, PMID 16460752